Lactobacillus psittaci DSM 15354 (Tjmoutinho/Lactobacillus): Pentose phosphate pathway
Organism: Lactobacillus psittaci DSM 15354
10 reactions and 10 genes.
The model file names no subsystems; reactions are grouped by the subsystem or pathway that their identifiers have in BiGG, VMH, KEGG or MetaCyc, so a group may be only a fragment of its pathway.

1. ATP:D-ribose 5-phosphotransferase (rxn00772_c), EC 2.7.1.15
   ATP + D-Ribose ⇌ ADP + H+ + ribose-5-phosphate  (cytosol)
   Genes: 1122152_._4_._peg_._65

2. ATP:D-ribose-5-phosphate diphosphotransferase (rxn00770_c), EC 2.7.6.1
   ATP + ribose-5-phosphate ⇌ AMP + H+ + PRPP  (cytosol)
   Genes: 1122152_._4_._peg_._1289 or 1122152_._4_._peg_._911

3. D-Ribose 1,5-phosphomutase (rxn00778_c), EC 5.4.2.2, 5.4.2.7
   Ribose 1-phosphate ⇌ ribose-5-phosphate  (cytosol)
   Genes: 1122152_._4_._peg_._363

4. ATP:2-dehydro-3-deoxy-D-gluconate 6-phosphotransferase (rxn01123_c), EC 2.7.1.178, 2.7.1.45
   ATP + 2-keto-3-deoxygluconate ⇌ ADP + H+ + 2-Keto-3-deoxy-6-phosphogluconate  (cytosol)
   Genes: 1122152_._4_._peg_._1240

5. Deoxyribokinase (rxn01987_c), EC 2.7.1.15
   ADP + H+ + deoxyribose-5-phosphate ⇌ ATP + Thyminose  (cytosol)
   Genes: 1122152_._4_._peg_._65

6. beta-D-Glucose-6-phosphate:NADP+ 1-oxoreductase (rxn01975_c), EC 1.1.1.49
   NADP + beta-D-Glucose 6-phosphate ⇌ NADPH + H+ + 6-phospho-D-glucono-1-5-lactone  (cytosol)
   Genes: 1122152_._4_._peg_._1028

7. 6-Phospho-D-glucono-1,5-lactone lactonohydrolase (rxn01476_c), EC 3.1.1.31
   H2O + 6-phospho-D-glucono-1-5-lactone → H+ + 6-Phospho-D-gluconate  (cytosol)
   Genes: 1122152_._4_._peg_._114

8. 6-Phospho-D-gluconate:NADP+ 2-oxidoreductase (decarboxylating) (rxn01115_c), EC 1.1.1.351, 1.1.1.44
   NADP + 6-Phospho-D-gluconate → NADPH + CO2 + D-Ribulose5-phosphate  (cytosol)
   Genes: 1122152_._4_._peg_._1184

9. D-Ribulose-5-phosphate 3-epimerase (rxn01116_c), EC 5.1.3.1
   D-Ribulose5-phosphate ⇌ D-Xylulose5-phosphate  (cytosol)
   Genes: 1122152_._4_._peg_._230

10. D-Xylulose 5-phosphate D-glyceraldehyde-3-phosphate-lyase (adding phosphate; acetyl-phosphate-forming) (rxn01187_c), EC 4.1.2.22, 4.1.2.9
   Phosphate + D-Xylulose5-phosphate → H2O + Glyceraldehyde3-phosphate + Acetylphosphate  (cytosol)
   Genes: 1122152_._4_._peg_._69

Genes: 1122152_._4_._peg_._65, 1122152_._4_._peg_._1240, 1122152_._4_._peg_._230, 1122152_._4_._peg_._114, 1122152_._4_._peg_._1289, 1122152_._4_._peg_._911, 1122152_._4_._peg_._1184, 1122152_._4_._peg_._69, 1122152_._4_._peg_._1028, 1122152_._4_._peg_._363